BiGGr 562_28203: Glyoxylate Metabolism
Organism: Escherichia coli (genome 562.28203)
5 reactions and 4 genes.
The model file names no subsystems; reactions are grouped by the subsystem or pathway that their identifiers have in BiGG, VMH, KEGG or MetaCyc, so a group may be only a fragment of its pathway.

reaction | equation | compartment | EC | gene rule | PMID
GLYCK: glycerate kinase | ATP(4-) + D-glycerate → 3-phosphonato-D-glycerate(3-) + ADP(3-) + hydron | cytosol | 2.7.1.31 | KMDMHLFH_00556 | -
GLXCL: glyoxalate carboligase | 2 glyoxylate + hydron → 2-hydroxy-3-oxopropanoate + CO2 | cytosol | 4.1.1.47 | KMDMHLFH_00550 | -
GLYCLTDx: Glycolate dehydrogenase (NAD) | glyoxylate + hydron + NADH(2-) → glycolate + NAD(1-) | cytosol | 1.1.1.26, 1.1.1.29, 1.1.1.79 | KMDMHLFH_03810 or KMDMHLFH_01102 | -
GLYCLTDy: Glycolate dehydrogenase (NADP) | glyoxylate + hydron + NADPH(4-) → glycolate + NADP(3-) | cytosol | 1.1.1.79 | KMDMHLFH_01102 or KMDMHLFH_03810 | -
DHGLYH: Dehydroglycine Hydratase | dehydroglycinate + H2O + hydron → glyoxylate + ammonium | cytosol | - | none (spontaneous) | -

Genes: KMDMHLFH_00550, KMDMHLFH_03810, KMDMHLFH_01102, KMDMHLFH_00556